One subsystem of Listeria_monocytogenes_FSL_J1-194_SEED_model (yw595/SEED), a genome-scale metabolic model of Listeria monocytogenes: 3 reactions and 4 genes.

1. D-erythrose 4-phosphate:NAD+ oxidoreductase, EC 1.2.1.72
   H2O + NAD + D-Erythrose4-phosphate <-> NADH + 2 H+ + 4-Phosphoerythronate  (cytosol)
   Genes: peg.2701

2. rxn05144
   L-Glutamine + Glyceraldehyde3-phosphate + D-Ribulose5-phosphate -> 3 H2O + Phosphate + Pyridoxal phosphate + L-Glutamate + 2 H+  (cytosol)
   Genes: (peg.2246) or (peg.2247)

3. O-Phospho-4-hydroxy-L-threonine:2-oxoglutarate aminotransferase, EC 2.6.1.52
   2-Oxoglutarate + 4-(Phosphonooxy)-threonine <-> L-Glutamate + 2-Oxo-3-hydroxy-4-phosphobutanoate  (cytosol)
   Genes: peg.3158

Subsystem: Pyridoxin (Vitamin B6) Biosynthesis